NT5046 (franciscozorrilla/melanie_screen_GEMs): Nucleotide Metabolism
Organism: an organism or community that the file does not name
3 reactions and 3 genes.
The model file names no subsystems; reactions are grouped by the subsystem or pathway that their identifiers have in BiGG, VMH, KEGG or MetaCyc, so a group may be only a fragment of its pathway.

1. Adenylate kinase (Inorganic triphosphate), EC 2.7.4.3
   AMP + Inorganic triphosphate <=> ADP + Diphosphate  (cytosol)
   Genes: NZ_CP027002_1_1632

2. CTP synthase  NH3, EC 6.3.4.2
   ATP + Ammonium + UTP => ADP + CTP + 2 H+ + Phosphate  (cytosol)
   Genes: NZ_CP027002_1_1151

3. 5-Methylcytosine aminohydrolase, EC 3.5.4.1
   H+ + H2O + 5-Methylcytosine <=> Ammonium + Thymine  (cytosol)
   Genes: NZ_CP027002_1_2500

Genes: NZ_CP027002_1_1632, NZ_CP027002_1_1151, NZ_CP027002_1_2500